One subsystem of KBase model GCF_000341355.1, a genome-scale metabolic model of Bartonella australis AUST/NH1: 6 reactions and 3 genes.
The model file names no subsystems; reactions are grouped by the subsystem or pathway that their identifiers have in BiGG, VMH, KEGG or MetaCyc, so a group may be only a fragment of its pathway.

- NADP + 5-10-Methylenetetrahydrofolate <=> NADPH + 5-10-Methenyltetrahydrofolate in the cytosol. 5,10-methylenetetrahydrofolate:NADP+ oxidoreductase (EC 1.5.1.5), encoded by BANH1_RS01130.
- H2O + 5-10-Methenyltetrahydrofolate <=> H+ + 10-Formyltetrahydrofolate in the cytosol. 5,10-Methenyltetrahydrofolate 5-hydrolase(decyclizing) (EC 3.5.4.9), encoded by BANH1_RS01130.
- ATP + 5-Formyltetrahydrofolate => ADP + Phosphate + 5-10-Methenyltetrahydrofolate in the cytosol. 5-Formyltetrahydrofolate cyclo-ligase (ADP-forming) (EC 6.3.3.2), encoded by BANH1_RS06045.
- NADP + Tetrahydrofolate <=> NADPH + H+ + Dihydrofolate in the cytosol. 5,6,7,8-Tetrahydrofolate:NADP+ oxidoreductase (EC 1.5.1.3), encoded by BANH1_RS04370.
- NADP + Dihydrofolate <=> NADPH + H+ + Folate in the cytosol. Dihydrofolate:NADP+ oxidoreductase (EC 1.5.1.3), encoded by BANH1_RS04370.
- NADH + H+ + 5-10-Methylenetetrahydrofolate => NAD + 5-Methyltetrahydrofolate in the cytosol. 5-methyltetrahydrofolate:NAD+ oxidoreductase (EC 1.5.1.20), no gene assigned.

Subsystem: One carbon pool by folate